Glycine, serine, alanine, and threonine metabolism in Escherichia coli BCE008 MS 13
Subsystem of AGORA2 Escherichia coli BCE008 MS 13, a genome-scale metabolic model of Escherichia coli BCE008 MS 13, version 2.01. It holds 21 reactions and 38 genes.

1. aspartate kinase, irreversible (ASPKi)
   L-aspartate + ATP -> 4-Phospho-L-aspartate + ADP  (cytosol)
   Genes: 1116471.3.188.peg or 1116471.3.4856.peg or 1116471.3.4939.peg

2. aspartate-semialdehyde dehydrogenase (ASAD), EC 1.2.1.11
   L-Aspartate 4-semialdehyde + NADP+ + phosphate <-> 4-Phospho-L-aspartate + H+ + NADPH  (cytosol)
   Genes: 1116471.3.2799_2.peg or 1116471.3.4223_2.peg
   MetaNetX MNXR832

3. choline dehydrogenase (CHOLD), EC 1.1.1.-, 1.1.1.1
   Choline + NAD+ -> betaine aldehyde + H+ + NADH  (cytosol)
   Genes: (WP_001408353.1 or ECBCE008MS13_RS21440) or (ECBCE008MS13_RS15690 or ECBCE008MS13_RS00105 or ECBCE008MS13_RS03775 or ECBCE008MS13_RS16890 or ECBCE008MS13_RS21375 or WP_001058802.1 or WP_000855625.1)
   Rhea 33054; KEGG R08557; MetaNetX MNXR96697

4. betaine-aldehyde dehydrogenase (BETALDHx), EC 1.2.1.8
   betaine aldehyde + H2O + NAD+ -> glycine betaine + 2 H+ + NADH  (cytosol)
   Genes: ECBCE008MS13_RS21435
   Rhea 15308; KEGG R02565; MetaNetX MNXR96237

5. betaine-aldehyde dehydrogenase (BETALDHy), EC 1.2.1.8
   betaine aldehyde + H2O + NADP+ -> glycine betaine + 2 H+ + NADPH  (cytosol)
   Genes: ECBCE008MS13_RS21435
   Rhea 30070; KEGG R02566; MetaNetX MNXR96238

6. homoserine dehydrogenase (NADH) (HSDx), EC 1.1.1.3
   L-homoserine + NAD+ <-> L-Aspartate 4-semialdehyde + H+ + NADH  (cytosol)
   Genes: 1116471.3.188_1.peg or 1116471.3.4856_1.peg
   MetaNetX MNXR3044

7. homoserine dehydrogenase (NADPH) (HSDy), EC 1.1.1.3
   L-homoserine + NADP+ <-> L-Aspartate 4-semialdehyde + H+ + NADPH  (cytosol)
   Genes: 1116471.3.188.peg or 1116471.3.4856.peg
   MetaNetX MNXR3045

8. homoserine kinase (HSK), EC 2.7.1.39
   ATP + L-homoserine -> ADP + H+ + O-phosphonato-L-homoserine(2-)  (cytosol)
   Genes: 1116471.3.189_6.peg
   Rhea 13988; KEGG R01771; MetaNetX MNXR100737

9. Threonine Synthase (THRS), EC 4.2.3.1
   H2O + O-phosphonato-L-homoserine(2-) -> phosphate + L-threonine  (cytosol)
   Genes: 1116471.3.190.peg
   KEGG R01466; MetaNetX MNXR104846

10. Threonine aldolase (THRAi)
   L-threonine -> Acetaldehyde + Glycine  (cytosol)
   Genes: 1116471.3.1024.peg

11. glycine-cleavage complex (GCCa), EC 1.4.4.2
   Glycine + H+ + Lipoylprotein -> S-Aminomethyldihydrolipoylprotein + CO2  (cytosol)
   Genes: ECBCE008MS13_RS07110
   MetaNetX MNXR55549

12. glycine cleavage complex (GCCb), EC 2.1.2.10
   S-Aminomethyldihydrolipoylprotein + 5,6,7,8-Tetrahydrofolate -> Dihydrolipolprotein + 5,10-Methylenetetrahydrofolate + Ammonium  (cytosol)
   Genes: (ECBCE008MS13_RS07105 and ECBCE008MS13_RS07100) or (WP_001028614.1 or ECBCE008MS13_RS10065)
   MetaNetX MNXR82977

13. glycine-cleavage complex (GCCc), EC 1.8.1.4
   Dihydrolipolprotein + NAD+ -> H+ + Lipoylprotein + NADH  (cytosol)
   Genes: ECBCE008MS13_RS22130 or (ECBCE008MS13_RS07110 and ECBCE008MS13_RS07105) or (ECBCE008MS13_RS07105 and unknown genes
   MetaNetX MNXR2572

14. Glycine Hydroxymethyltransferase, Reversible (GHMT2r), EC 2.1.2.1
   L-serine + 5,6,7,8-Tetrahydrofolate <-> Glycine + H2O + 5,10-Methylenetetrahydrofolate  (cytosol)
   Genes: 1116471.3.3058.peg
   Rhea 15484; KEGG R00945; MetaNetX MNXR100142

15. glycine C-acetyltransferase (GLYAT), EC 2.3.1.29
   Acetyl-CoA + Glycine <-> L-2-amino-3-oxobutanoic acid + CoA  (cytosol)
   Genes: 1116471.3.3749_5.peg or 1116471.3.4438_4.peg
   MetaNetX MNXR69171

16. L-threonine dehydrogenase (THRD), EC 1.1.1.103
   NAD+ + L-threonine -> L-2-amino-3-oxobutanoic acid + H+ + NADH  (cytosol)
   Genes: 1116471.3.4437.peg
   MetaNetX MNXR69968

17. L-Threonine Deaminase (THRD_L), EC 4.3.1.19
   L-threonine -> 2-Oxobutanoate + Ammonium  (cytosol)
   Genes: 1116471.3.3895_2.peg or 1116471.3.4668_3.peg
   KEGG R00996; MetaNetX MNXR104714

18. O-carbamoyl-L-serine ammonia-lyase (decarboxylating; pyruvate-forming) (OCSERAL)
   H2O + H+ + O-Carbamoyl-L-serine <-> CO2 + 2 Ammonium + Pyruvate  (cytosol)
   Genes: WP_001685540.1 or WP_001410988.1

19. Phosphoserine Transaminase (PSERT), EC 2.6.1.52
   3-phosphonatooxypyruvate(3-) + L-glutamate -> 2-Oxoglutarate + O-Phospho-L-serine  (cytosol)
   Genes: 1116471.3.1063_2.peg
   Rhea 14332; KEGG R04173; MetaNetX MNXR103225

20. Phosphoserine Phosphatase (L-Serine) (PSP_L), EC 3.1.3.3
   H2O + O-Phospho-L-serine -> phosphate + L-serine  (cytosol)
   Genes: 1116471.3.171_4.peg
   Rhea 21211; KEGG R00582; MetaNetX MNXR103260

21. d_Serine deaminase (SERD_D), EC 4.3.1.18
   D-serine -> Ammonium + Pyruvate  (cytosol)
   Genes: WP_001685268.1 or ECBCE008MS13_RS10750
   MetaNetX MNXR84189